Streptomycin biosynthesis - Acinetobacter baumannii AbH12O-A2
KEGG pathway abk00521
Organism: Acinetobacter baumannii AbH12O-A2 (Prokaryotes > Bacteria > other Gammaproteobacteria > Acinetobacter)
Genes are placed on KEGG's reference pathway by orthology. The organism may not use every step.
Class: Metabolism > Biosynthesis of other secondary metabolites

[Reactions]
- D-Glucose 1-phosphate <=> D-Glucose 6-phosphate (R08639, EC 5.4.2.2). Catalysed by phosphomannomutase / phosphoglucomutase: LX00_04425.
- 1D-myo-Inositol 3-phosphate => myo-Inositol. 1D-myo-Inositol 3-phosphate + H2O <=> myo-Inositol + Orthophosphate (R01187, EC 3.1.3.25). Catalysed by myo-inositol-1(or 4)-monophosphatase: LX00_16680.
